Bacteroides sp. 3_1_33FAA (cgj-tang/MAMBO_MCMC_run): Nucleotide Salvage Pathway
Organism: Bacteroides sp.
61 reactions and 35 genes.
The model file names no subsystems; reactions are grouped by the subsystem or pathway that their identifiers have in BiGG, VMH, KEGG or MetaCyc, so a group may be only a fragment of its pathway.

1. adenylate kinase (ADK1), EC 2.7.4.3
   AMP + ATP <-> 2 ADP  (cytosol)
   Genes: 457391.3.peg.4390 or 457391.3.peg.4391

2. adentylate kinase (GTP) (ADK3), EC 2.7.4.3
   AMP + GTP <-> ADP + GDP  (cytosol)
   Genes: 457391.3.peg.4390 or 457391.3.peg.4391

3. ADPribose diphosphatase (ADPRDP), EC 3.6.1.13
   ADPribose + H2O -> AMP + 2 H+ + alpha-D-Ribose 5-phosphate  (cytosol)
   Genes: 0000000.0.peg.2833

4. AMP nucleosidase (AMPN), EC 3.2.2.4
   AMP + H2O -> Adenine + alpha-D-Ribose 5-phosphate  (cytosol)
   Genes: 0000000.0.peg.2774

5. adenine phosphoribosyltransferase (ADPT), EC 2.4.2.7
   Adenine + 5-Phospho-alpha-D-ribose 1-diphosphate -> AMP + Diphosphate  (cytosol)
   Genes: 0000000.0.peg.1850

6. purine-nucleoside phosphorylase (Adenosine) (PUNP1), EC 3.4.2.1
   Adenosine + phosphate <-> Adenine + alpha-D-Ribose 1-phosphate  (cytosol)
   Genes: 0000000.0.peg.4159 or 0000000.0.peg.4408

7. purine-nucleoside phosphorylase (Deoxyadenosine) (PUNP2), EC 3.4.2.1
   2-deoxyadenosine + phosphate <-> 2-Deoxy-D-ribose 1-phosphate + Adenine  (cytosol)
   Genes: 0000000.0.peg.4159 or 0000000.0.peg.4408

8. deoxyuridine phosphorylase (DURIPP), EC 2.4.2.1, 2.4.2.2, 2.4.2.3
   Deoxyuridine + phosphate <-> 2-Deoxy-D-ribose 1-phosphate + uracil  (cytosol)
   Genes: 0000000.0.peg.4159 or 0000000.0.peg.4408

9. purine-nucleoside phosphorylase (Deoxyguanosine) (PUNP4), EC 3.4.2.1
   Deoxyguanosine + phosphate <-> 2-Deoxy-D-ribose 1-phosphate + Guanine  (cytosol)
   Genes: 0000000.0.peg.4159 or 0000000.0.peg.4408

10. purine-nucleoside phosphorylase (Deoxyinosine) (PUNP6), EC 3.4.2.1
   Deoxyinosine + phosphate <-> 2-Deoxy-D-ribose 1-phosphate + Hypoxanthine  (cytosol)
   Genes: 0000000.0.peg.4159 or 0000000.0.peg.4408

11. purine-nucleoside phosphorylase (Inosine) (PUNP5), EC 3.4.2.1
   Inosine + phosphate <-> Hypoxanthine + alpha-D-Ribose 1-phosphate  (cytosol)
   Genes: 0000000.0.peg.4159 or 0000000.0.peg.4408

12. purine-nucleoside phosphorylase (Guanosine) (PUNP3), EC 3.4.2.1
   Guanosine + phosphate <-> Guanine + alpha-D-Ribose 1-phosphate  (cytosol)
   Genes: 0000000.0.peg.4159 or 0000000.0.peg.4408

13. guanine deaminase (GUAD), EC 3.5.4.3
   Guanine + H2O + H+ -> Ammonium + Xanthine  (cytosol)
   Genes: 0000000.0.peg.3988

14. purine-nucleoside phosphorylase (Xanthosine) (PUNP7), EC 3.4.2.1
   phosphate + xanthosine <-> alpha-D-Ribose 1-phosphate + Xanthine  (cytosol)
   Genes: 0000000.0.peg.4159 or 0000000.0.peg.4408

15. pyrimidine-nucleoside phosphorylase (uracil) (PYNP2r), EC 2.4.2.2
   phosphate + Uridine <-> alpha-D-Ribose 1-phosphate + uracil  (cytosol)
   Genes: 0000000.0.peg.2637 and 0000000.0.peg.2638

16. xanthine phosphoribosyltransferase (XPPT), EC 2.4.2.22, 2.4.2.8
   5-Phospho-alpha-D-ribose 1-diphosphate + Xanthine -> Diphosphate + Xanthosine 5'-phosphate  (cytosol)
   Genes: 0000000.0.peg.538

17. 5'-nucleotidase (XMP) (NTD10), EC 3.1.3.5
   H2O + Xanthosine 5'-phosphate -> phosphate + xanthosine  (cytosol)
   Genes: (0000000.0.peg.1243 and 0000000.0.peg.1244) or 0000000.0.peg.293

18. cytidylate kinase (CMP) (CYTK1), EC 2.7.4.14, 2.7.4.25
   ATP + CMP <-> ADP + CDP  (cytosol)
   Genes: 0000000.0.peg.3139 or 0000000.0.peg.3999

19. nucleoside-diphosphate kinase (ATP:CDP) (NDPK3), EC 3.6.1.6
   ATP + CDP <-> ADP + CTP  (cytosol)
   Genes: 0000000.0.peg.3547

20. ribonucleoside-triphosphate reductase (CTP) (RNTR3), EC 1.17.4.2
   CTP + Reduced thioredoxin -> dCTP + H2O + Oxidized thioredoxin  (cytosol)
   Genes: 0000000.0.peg.2678 or 0000000.0.peg.4363

21. nucleoside-diphosphate kinase (ATP:dCDP) (NDPK7), EC 2.7.4.6
   ATP + dCDP <-> ADP + dCTP  (cytosol)
   Genes: 0000000.0.peg.3547

22. ribonucleoside-diphosphate reductase (CDP) (RNDR3), EC 1.7.14.1
   CDP + Reduced thioredoxin -> dCDP + H2O + Oxidized thioredoxin  (cytosol)
   Genes: 0000000.0.peg.4317 and 0000000.0.peg.4318

23. cytidylate kinase (dCMP) (CYTK2), EC 2.7.4.14
   ATP + dCMP <-> ADP + dCDP  (cytosol)
   Genes: 0000000.0.peg.3139 or 0000000.0.peg.3999

24. deoxyguanylate kinase (dGMP:ATP) (DGK1), EC 1.14.99.25
   ATP + dGMP <-> ADP + dGDP  (cytosol)
   Genes: 0000000.0.peg.4353

25. Nucleoside-diphosphate kinase (ATP:dGDP) (NDPK5), EC 2.7.4.6
   ATP + dGDP <-> ADP + dGTP  (cytosol)
   Genes: 0000000.0.peg.3547

26. Nucleoside triphosphate tripolyhydrolase (NTPTP1), EC 3.1.5.1
   dGTP + H2O -> Deoxyguanosine + triphosphate(5-)  (cytosol)
   Genes: 0000000.0.peg.1198 or 0000000.0.peg.3335

27. guanylate kinase (GMP:ATP) (GK1), EC 2.7.4.8
   ATP + GMP <-> ADP + GDP  (cytosol)
   Genes: 0000000.0.peg.4353

28. nucleoside-diphosphate kinase (ATP:GDP) (NDPK1), EC 3.4.13.3
   ATP + GDP <-> ADP + GTP  (cytosol)
   Genes: 0000000.0.peg.3547

29. nucleoside-diphosphate kinase (ATP:UDP) (NDPK2), EC 3.6.1.6
   ATP + UDP <-> ADP + UTP  (cytosol)
   Genes: 457391.3.peg.3547

30. ribonucleoside-triphosphate reductase (UTP) (RNTR4), EC 1.17.4.2
   Reduced thioredoxin + UTP -> dUTP + H2O + Oxidized thioredoxin  (cytosol)
   Genes: 0000000.0.peg.2678 or 0000000.0.peg.4363

31. dUTP diphosphatase (DUTPDP), EC 3.6.1.-, 3.6.1.23, 3.6.1.9
   dUTP + H2O -> dUMP + H+ + Diphosphate  (cytosol)
   Genes: 0000000.0.peg.3336

32. 5'-nucleotidase (dUMP) (NTD1), EC 3.1.3.5
   dUMP + H2O -> Deoxyuridine + phosphate  (cytosol)
   Genes: (0000000.0.peg.1243 and 0000000.0.peg.1244) or 0000000.0.peg.293 or 0000000.0.peg.3977

33. deoxyuridine kinase (ATP:Deoxyuridine) (DURIK1), EC 2.7.1.21
   ATP + Deoxyuridine -> ADP + dUMP + H+  (cytosol)
   Genes: 0000000.0.peg.3402

34. thymidylate synthase (TMDS), EC 2.1.1.45
   dUMP + 5,10-Methylenetetrahydrofolate -> 7,8-Dihydrofolate + dTMP  (cytosol)
   Genes: 0000000.0.peg.4011 or 0000000.0.peg.573

35. dTMP kinase (DTMPK), EC 1.4.3.3
   ATP + dTMP -> ADP + dTDP  (cytosol)

36. nucleoside-diphosphate kinase (ATP:dTDP) (NDPK4), EC 3.6.1.6
   ATP + dTDP <-> ADP + dTTP  (cytosol)
   Genes: 0000000.0.peg.3547

37. 5'-nucleotidase (dTMP) (NTD5), EC 3.1.3.5
   dTMP + H2O -> phosphate + Thymidine  (cytosol)
   Genes: (0000000.0.peg.1243 and 0000000.0.peg.1244) or 0000000.0.peg.293

38. thymidine kinase (ATP:thymidine) (TMDK1), EC 2.7.1.145, 2.7.1.21
   ATP + Thymidine -> ADP + dTMP + H+  (cytosol)
   Genes: 0000000.0.peg.3402

39. Nucleoside-diphosphate kinase (ATP:dUDP) (NDPK6), EC 2.7.4.6
   ATP + dUDP <-> ADP + dUTP  (cytosol)
   Genes: 0000000.0.peg.3547

40. nicotinate-nucleotide adenylyltransferase (NNATr), EC 2.7.7.18
   ATP + H+ + Nicotinate D-ribonucleotide -> Deamino-NAD+ + Diphosphate  (cytosol)
   Genes: 0000000.0.peg.4351

41. 5'-nucleotidase (IMP) (NTD11), EC 3.1.3.5
   H2O + IMP -> Inosine + phosphate  (cytosol)
   Genes: (0000000.0.peg.1243 and 0000000.0.peg.1244) or 0000000.0.peg.293

42. 5'-nucleotidase (dCMP) (NTD3), EC 3.1.3.5
   dCMP + H2O -> Deoxycytidine + phosphate  (cytosol)
   Genes: (0000000.0.peg.1243 and 0000000.0.peg.1244) or 0000000.0.peg.293

43. deoxycytidine deaminase (DCYTD), EC 3.5.4.14
   Deoxycytidine + H2O + H+ -> Deoxyuridine + Ammonium  (cytosol)
   Genes: 0000000.0.peg.787

44. 5'-nucleotidase (CMP) (NTD4), EC 3.1.3.5
   CMP + H2O -> Cytidine + phosphate  (cytosol)
   Genes: (0000000.0.peg.1243 and 0000000.0.peg.1244) or 0000000.0.peg.293

45. cytidine deaminase (CYTD), EC 3.5.4.5
   Cytidine + H2O + H+ -> Ammonium + Uridine  (cytosol)
   Genes: 0000000.0.peg.787

46. uridine kinase (ATP:Uridine) (URIK1), EC 2.7.1.48
   ATP + Uridine -> ADP + H+ + UMP  (cytosol)
   Genes: 0000000.0.peg.3352 or 0000000.0.peg.760

47. 5'-nucleotidase (UMP) (NTD2), EC 3.1.3.5
   H2O + UMP -> phosphate + Uridine  (cytosol)
   Genes: (0000000.0.peg.1243 and 0000000.0.peg.1244) or 0000000.0.peg.293

48. uridine kinase (GTP:Uridine) (URIK2), EC 2.7.1.48
   GTP + Uridine -> GDP + H+ + UMP  (cytosol)
   Genes: 0000000.0.peg.3352 or 0000000.0.peg.760

49. UMP kinase (UMPK), EC 2.7.4.14, 2.7.4.22, 2.7.4.4
   ATP + UMP <-> ADP + UDP  (cytosol)
   Genes: 457391.3.peg.3928

50. ATPcytidine 5-phosphotransferase (CYTDK1), EC 2.7.1.213, 2.7.1.48
   ATP + Cytidine -> ADP + CMP + H+  (cytosol)
   Genes: 0000000.0.peg.3352 or 0000000.0.peg.760

51. cytidine kinase (GTP) (CYTDK2), EC 2.7.1.48
   Cytidine + GTP -> CMP + GDP + H+  (cytosol)
   Genes: 0000000.0.peg.3352 or 0000000.0.peg.760

52. 5'-nucleotidase (dAMP) (NTD6), EC 3.1.3.5
   dAMP(2-) + H2O -> 2-deoxyadenosine + phosphate  (cytosol)
   Genes: (0000000.0.peg.1243 and 0000000.0.peg.1244) or 0000000.0.peg.293

53. 5'-nucleotidase (AMP) (NTD7), EC 3.1.3.5
   AMP + H2O -> Adenosine + phosphate  (cytosol)
   Genes: (0000000.0.peg.1243 and 0000000.0.peg.1244) or 0000000.0.peg.293

54. 5'-nucleotidase (dGMP) (NTD8), EC 3.1.3.5
   dGMP + H2O -> Deoxyguanosine + phosphate  (cytosol)
   Genes: (0000000.0.peg.1243 and 0000000.0.peg.1244) or 0000000.0.peg.293

55. 5'-nucleotidase (GMP) (NTD9), EC 3.1.3.5
   GMP + H2O -> Guanosine + phosphate  (cytosol)
   Genes: (0000000.0.peg.1243 and 0000000.0.peg.1244) or 0000000.0.peg.293

56. ribonucleoside-diphosphate reductase (ADP) (RNDR1), EC 1.7.14.1
   ADP + Reduced thioredoxin -> dADP + H2O + Oxidized thioredoxin  (cytosol)
   Genes: 0000000.0.peg.4317 and 0000000.0.peg.4318

57. Nucleoside-diphosphate kinase (ATP:dADP) (NDPK8), EC 2.7.4.6
   ATP + dADP <-> ADP + dATP  (cytosol)
   Genes: 0000000.0.peg.3547

58. ribonucleoside-diphosphate reductase (GDP) (RNDR2), EC 1.7.14.1
   GDP + Reduced thioredoxin -> dGDP + H2O + Oxidized thioredoxin  (cytosol)
   Genes: 0000000.0.peg.4317 and 0000000.0.peg.4318

59. ribonucleoside-diphosphate reductase (UDP) (RNDR4), EC 1.7.14.1
   Reduced thioredoxin + UDP -> dUDP + H2O + Oxidized thioredoxin  (cytosol)
   Genes: 0000000.0.peg.4317 and 0000000.0.peg.4318

60. ribonucleoside-triphosphate reductase (ATP) (RNTR1), EC 1.17.4.2
   ATP + Reduced thioredoxin -> dATP + H2O + Oxidized thioredoxin  (cytosol)
   Genes: 0000000.0.peg.2678 or 0000000.0.peg.4363

61. ribonucleoside-triphosphate reductase (GTP) (RNTR2), EC 1.17.4.2
   GTP + Reduced thioredoxin -> dGTP + H2O + Oxidized thioredoxin  (cytosol)
   Genes: 0000000.0.peg.2678 or 0000000.0.peg.4363

Genes: 457391.3.peg.4390, 457391.3.peg.4391, 0000000.0.peg.2833, 0000000.0.peg.1850, 0000000.0.peg.2774, 0000000.0.peg.787, 0000000.0.peg.3352, 0000000.0.peg.760, 0000000.0.peg.3139, 0000000.0.peg.3999, 0000000.0.peg.4353, 0000000.0.peg.3402, 0000000.0.peg.4159, 0000000.0.peg.4408, 0000000.0.peg.3336, 0000000.0.peg.3988, 0000000.0.peg.3547, 457391.3.peg.3547, 0000000.0.peg.4351, 0000000.0.peg.1243, 0000000.0.peg.1244, 0000000.0.peg.293, 0000000.0.peg.3977, 0000000.0.peg.1198, 0000000.0.peg.3335, 0000000.0.peg.2637, 0000000.0.peg.2638, 0000000.0.peg.4317, 0000000.0.peg.4318, 0000000.0.peg.2678, 0000000.0.peg.4363, 0000000.0.peg.4011, 0000000.0.peg.573, 457391.3.peg.3928, 0000000.0.peg.538